SRR22360828_bin.6 (ParkinsonLab/Chicken_microbiome): menaquinol-9 biosynthesis
Organism: an organism or community that the file does not name
3 reactions and 1 gene.

- S-Adenosyl-L-methionine + Demethylphylloquinone -> H+ + S-Adenosyl-homocysteine + Vitamin K1 in the cytosol. rxn04674 (EC 2.1.1.163), encoded by k141_17382_482_1168.
- S-Adenosyl-L-methionine + 2-Demethylmenaquinol 8 -> H+ + S-Adenosyl-homocysteine + Menaquinol 8 in the cytosol. S-adenosylmethione:2-demthylmenaquinole methyltransferase (menaquinone 8) (EC 2.1.1.163), encoded by k141_17382_482_1168.
- S-Adenosyl-L-methionine + 2-[(2E,6E,10E,14E,18E)-3,7,11,15,19,23-hexamethyltetracosa-2,6,10,14,18,22-hexaen-1-yl]naphthalene-1,4-diol -> H+ + S-Adenosyl-homocysteine + Menaquinol6 in the cytosol. RXN-9220 (EC 2.1.1.163), encoded by k141_17382_482_1168.